Cardiolipin Biosynthesis CL(a-13:0/a-15:0/i-20:0/i-21:0)[rac] (SMP0413012)

Organism: Mus musculus
Category: Metabolite Pathway / Metabolic

Summary
Cardiolipin (CL) is an important component of the inner mitochondrial membrane where it constitutes about 20% of the total lipid composition. It is essential for the optimal function of numerous enzymes that are involved in mitochondrial energy metabolism (Wikipedia). Cardiolipin biosynthesis occurs mainly in the mitochondria, but there also exists an alternative synthesis route for CDP-diacylglycerol that takes place in the endoplasmic reticulum. This second route may supplement this pathway. All membrane-localized enzymes are coloured dark green in the image. First, dihydroxyacetone phosphate (or glycerone phosphate) from glycolysis is used by the cytosolic enzyme glycerol-3-phosphate dehydrogenase [NAD(+)] to synthesize sn-glycerol 3-phosphate. Second, the mitochondrial outer membrane enzyme glycerol-3-phosphate acyltransferase esterifies an acyl-group to the sn-1 position of sn-glycerol 3-phosphate to form 1-acyl-sn-glycerol 3-phosphate (lysophosphatidic acid or LPA). Third, the enzyme 1-acyl-sn-glycerol-3-phosphate acyltransferase converts LPA into phosphatidic acid (PA or 1,2-diacyl-sn-glycerol 3-phosphate) by esterifying an acyl-group to the sn-2 position of the glycerol backbone. PA is then transferred to the inner mitochondrial membrane to continue cardiolipin synthesis. Fourth, magnesium-dependent phosphatidate cytidylyltransferase catalyzes the conversion of PA into CDP-diacylglycerol. Fifth, CDP-diacylglycerol--glycerol-3-phosphate 3-phosphatidyltransferase synthesizes phosphatidylglycerophosphate (PGP). Sixth, phosphatidylglycerophosphatase and protein-tyrosine phosphatase dephosphorylates PGP to form phosphatidylglycerol (PG). Last, cardiolipin synthase catalyzes the synthesis of cardiolipin by transferring a phosphatidyl group from a second CDP-diacylglycerol to PG. It requires a divalent metal cation cofactor.

Proteins
Glycerol-3-phosphate dehydrogenase [NAD(+)], cytoplasmic (Gpd1, P13707); Glycerol-3-phosphate dehydrogenase [NAD(+)], cytoplasmic (Gpd1, Q5DTS5); 1-Acyl-sn-glycerol-3-phosphate acyltransferase epsilon (Agpat5, Q9D1E8); 1-acyl-sn-glycerol-3-phosphate acyltransferase epsilon (Agpat5, Q8CGN6); Phosphatidate cytidylyltransferase 2 (Cds2, Q99L43); Phosphatidate cytidylyltransferase 2 (Cds2, Q6NSU1); CDP-diacylglycerol--glycerol-3-phosphate 3-phosphatidyltransferase, mitochondrial (Pgs1, Q8BHF7); CDP-diacylglycerol--glycerol-3-phosphate 3-phosphatidyltransferase, mitochondrial (Pgs1, Q8R4R7); Phosphatidylglycerophosphatase and protein-tyrosine phosphatase 1 (Ptpmt1, Q66GT5); Phosphatidylglycerophosphatase and protein-tyrosine phosphatase 1 (Ptpmt1, Q9D622); Glycerol-3-phosphate acyltransferase; Cardiolipin synthase

Genes in the diagram
Gpam, Crls1

Metabolites
Anteisopentadecanoyl-CoA; Anteisotridecanoyl-CoA; CDP-DG(a-13:0/a-15:0); CDP-DG(i-20:0/i-21:0); Coenzyme A; Cytidine monophosphate; Cytidine triphosphate; Dihydroxyacetone phosphate; Glycerol 3-phosphate; Hydrogen Ion; LysoPA(a-13:0/0:0); NAD; NADH; PA(a-13:0/a-15:0); PG(16:0/16:0); PGP(a-13:0/a-15:0); Phosphate; Pyrophosphate; Water

Reactions among these elements
1. Dihydroxyacetone phosphate + NADH => Glycerol 3-phosphate + NAD; catalyst: Glycerol-3-phosphate dehydrogenase [NAD(+)], cytoplasmic (Gpd1)
2. Anteisotridecanoyl-CoA + Glycerol 3-phosphate => Coenzyme A + LysoPA(a-13:0/0:0); catalyst: Glycerol-3-phosphate acyltransferase
3. LysoPA(a-13:0/0:0) + Anteisopentadecanoyl-CoA => PA(a-13:0/a-15:0) + Coenzyme A; catalyst: 1-Acyl-sn-glycerol-3-phosphate acyltransferase epsilon
4. Cytidine triphosphate + PA(a-13:0/a-15:0) => Pyrophosphate + CDP-DG(a-13:0/a-15:0); catalyst: Phosphatidate cytidylyltransferase 2
5. CDP-DG(a-13:0/a-15:0) + Glycerol 3-phosphate => PGP(a-13:0/a-15:0) + Cytidine monophosphate; catalyst: CDP-diacylglycerol--glycerol-3-phosphate 3-phosphatidyltransferase, mitochondrial

References
PMID 3027100, PMID 3755721, PMID 3015943, PMID 1721057, PMID 16682971, PMID 16141072